Path2Models BMID000000142469: Glutathione metabolism
Organism: Chlamydia psittaci M56
4 reactions and 3 genes.
The model assigns no subsystems; reactions are grouped by the KEGG pathway of their KEGG reaction, so a group may be only a fragment of its pathway. Arrows are two-way because the pipeline did not curate directions.

reaction | equation | compartment | EC | gene rule | PMID
MNXR2793_i: 6-phospho-D-gluconate:NADP+ 2-oxidoreductase (decarboxylating) | CO(2) + D-ribulose 5-phosphate(2-) + NADPH ⇌ 6-phosphonatooxy-D-gluconate + NADP(+) | intracellular | 1.1.1.-, 1.1.1.44 | B602_0473 | -
MNXR2456_i: D-glucose-6-phosphate:NADP+ 1-oxidoreductase | H(+) + 6-O-phosphono-D-glucono-1,5-lactone + NADPH ⇌ NADP(+) + beta-D-glucose 6-phosphate(2-) | intracellular | 1.1.1.49 | B602_0586 | -
MNXR718_i: L-cysteinylglycine dipeptidase | H2O + L-cysteinylglycine ⇌ glycine + L-cysteine zwitterion | intracellular | 3.4.11.1, 3.4.11.2, 3.4.11.23, 3.4.13.-, 3.4.13.18, 3.4.13.3 | B602_0447 | -
MNXR15854_i: R04951 | H2O + R-S-Cysteinylglycine ⇌ S-alkyl-L-cysteine + glycine | intracellular | 3.4.11.1, 3.4.11.2, 3.4.11.23, 3.4.13.- | B602_0447 | -